One subsystem of 2751153.3 (emmamglass/ProbioticsAndWomensHealth), a genome-scale metabolic model of Coprobacter secundus subsp. similis: 3 reactions and 3 genes.
The model file names no subsystems; reactions are grouped by the subsystem or pathway that their identifiers have in BiGG, VMH, KEGG or MetaCyc, so a group may be only a fragment of its pathway.
The model names genes by KEGG entries, such as bun:Bun01g_35850. These are probably homologs, not this organism's own genes.

1. (2-Aminoethyl)phosphonate:pyruvate aminotransferase, EC 2.6.1.37
   Ciliatine + Pyruvate ⇌ Phosphonoacetaldehyde + L-Alanine  (cytosol)
   Genes: bun:Bun01g_35850

2. 2-Phosphonoacetaldehyde phosphonohydrolase, EC 3.11.1.1
   Phosphonoacetaldehyde + H2O → Phosphate + H+ + Acetaldehyde  (cytosol)
   Genes: bcel:BcellWH2_05390

3. acetyl-CoA:demethylphosphinothricin N-acetyltransferase, EC 2.3.1.-, 2.3.1.183
   Demethylphosphinothricin + Acetyl-CoA ⇌ N-Adpt + CoA + H+  (cytosol)
   Genes: ag:CAA35093

Subsystem: Phosphonate and phosphinate metabolism